Tryptophan metabolism in Lactobacillus crispatus
Subsystem of Lactobacillus crispatus strain UMNLC25 (Tjmoutinho/Lactobacillus), a genome-scale metabolic model of Lactobacillus crispatus. It holds 5 reactions and 2 genes.
The model file names no subsystems; reactions are grouped by the subsystem or pathway that their identifiers have in BiGG, VMH, KEGG or MetaCyc, so a group may be only a fragment of its pathway.

- CO2 + 5-Hydroxykynurenamine <-> H+ + 5-Hydroxykynurenine in the cytosol. 5-Hydroxykynurenamine decarboxy-lyase (EC 4.1.1.28), encoded by 47770__SBML_DOTXSBML_DOT__peg_._724.
- L-Tryptophan + H+ -> CO2 + Tryptamine in the cytosol. L-Tryptophan decarboxy-lyase (EC 4.1.1.105, 4.1.1.28), encoded by 47770__SBML_DOTXSBML_DOT__peg_._724.
- H2O + NADP + 5-(2'-Formylethyl)-4,6-dihydroxypicolinate <-> NADPH + 2 H+ + 5-(2'-Carboxyethyl)-4,6-dihydroxypicolinate in the cytosol. rxn03366 (EC 1.2.1.-), encoded by 47770__SBML_DOTXSBML_DOT__peg_._2016.
- H2O + NAD + 5-(2'-Formylethyl)-4,6-dihydroxypicolinate <-> NADH + 2 H+ + 5-(2'-Carboxyethyl)-4,6-dihydroxypicolinate in the cytosol. rxn03365 (EC 1.2.1.-), encoded by 47770__SBML_DOTXSBML_DOT__peg_._2016.
- H+ + 5-Hydroxy-L-tryptophan <-> CO2 + Serotonin in the cytosol. 5-Hydroxy-L-tryptophan decarboxy-lyase (EC 4.1.1.28), encoded by 47770__SBML_DOTXSBML_DOT__peg_._724.

Genes: 47770__SBML_DOTXSBML_DOT__peg_._724, 47770__SBML_DOTXSBML_DOT__peg_._2016